One subsystem of 1461580.3 (emmamglass/ProbioticsAndWomensHealth), a genome-scale metabolic model of Neobacillus jeddahensis: 33 reactions and 80 genes.
The model file names no subsystems; reactions are grouped by the subsystem or pathway that their identifiers have in BiGG, VMH, KEGG or MetaCyc, so a group may be only a fragment of its pathway.
Identifiers like scou:SCORR_v1c07590 are KEGG genes, often of other species, which seem to stand in for this genome's matching genes.

1. Phosphoglucomutase, EC 5.4.2.2, 5.4.2.5
   Glucose-1-phosphate <=> D-glucose-6-phosphate  (cytosol)
   Genes: scou:SCORR_v1c07590 or gst:HW35_14695

2. Glucose-6-Phosphate Isomerase, EC 5.1.3.15, 5.3.1.9
   D-glucose-6-phosphate <=> beta-D-Glucose 6-phosphate  (cytosol)
   Genes: erd:G7062_03030 or bbe:BBR47_08920 or gst:HW35_06795

3. Glucokinase, EC 2.7.1.1, 2.7.1.2
   ATP + beta-D-Glucose <=> beta-D-Glucose 6-phosphate + ADP + H+  (cytosol)
   Genes: plw:D5F53_09795 or upv:EJN92_03410 or csq:CSCA_3244 or psyo:PB01_10045 or myl:C3E77_01360 or bcen:DM39_790 or cbe:Cbei_4565 or hor:Hore_16050 or gst:HW35_04240

4. Glucose-6-Phosphate Isomerase, EC 5.3.1.9
   beta-D-Glucose 6-phosphate <=> D-fructose-6-phosphate  (cytosol)
   Genes: erd:G7062_03030 or bbe:BBR47_08920 or gst:HW35_06795

5. Salicin 6-phosphate glucohydrolase, EC 3.2.1.86
   Salicin-6P + H2O <=> Saligenin + beta-D-Glucose 6-phosphate  (cytosol)
   Genes: pkb:B4V02_13185 or prd:F7984_10545 or vil:CFK37_09690

6. Arbutin 6-phosphate glucohydrolase, EC 3.2.1.86
   Arbutin-6P + H2O <=> Quinol + beta-D-Glucose 6-phosphate  (cytosol)
   Genes: pkb:B4V02_13185 or prd:F7984_10545 or vil:CFK37_09690

7. Alpha-D-Glucose-1-Phosphate Phosphohydrolase, EC 3.1.3.10
   H2O + Glucose-1-phosphate => Phosphate + ALPHA-D-GLUCOSE  (cytosol)
   Genes: gym:GYMC10_3769

8. ATP:alpha-D-glucose 6-phosphotransferase, EC 2.7.1.1, 2.7.1.2
   ATP + ALPHA-D-GLUCOSE <=> ADP + 6-O-phosphonato-alpha-D-glucopyranose + H+  (cytosol)
   Genes: plw:D5F53_09795 or upv:EJN92_03410 or csq:CSCA_3244 or psyo:PB01_10045 or myl:C3E77_01360 or bcen:DM39_790 or cbe:Cbei_4565 or hor:Hore_16050 or gst:HW35_04240

9. Protein-N(pai)-phosphohistidine:sugar N(pai)-phosphotransferase, EC 2.7.1.69
   Protein N-pros-phosphohistidine + ALPHA-D-GLUCOSE <=> Protein histidine + 6-O-phosphonato-alpha-D-glucopyranose  (cytosol)
   Genes: gst:HW35_11645 or spsy:AZE41_14205

10. Protein-N(pai)-phosphohistidine:sugar N(pai)-phosphotransferase, EC 2.7.1.69
   Salicin + Protein N-pros-phosphohistidine <=> Salicin-6P + Protein histidine  (cytosol)
   Genes: spsy:AZE41_14205

11. Protein-N(pai)-phosphohistidine:sugar N(pai)-phosphotransferase, EC 2.7.1.69
   Ursin + Protein N-pros-phosphohistidine <=> Arbutin-6P + Protein histidine  (cytosol)
   Genes: spsy:AZE41_14205

12. RXN-6182, EC 5.3.1.9
   6-O-phosphonato-alpha-D-glucopyranose <=> 6-O-phosphonato-beta-D-fructofuranose  (cytosol)
   Genes: erd:G7062_03030 or bbe:BBR47_08920 or gst:HW35_06795

13. D-fructose 1,6-diphosphatase, EC 3.1.3.11
   1,6-di-O-phosphonato-beta-D-fructofuranose + H2O <=> 6-O-phosphonato-beta-D-fructofuranose + Phosphate  (cytosol)
   Genes: gst:HW35_09215 or bkw:BkAM31D_22920

14. 6-phosphofructokinase, EC 2.7.1.11
   ATP + 6-O-phosphonato-beta-D-fructofuranose <=> ADP + H+ + 1,6-di-O-phosphonato-beta-D-fructofuranose  (cytosol)
   Genes: gst:HW35_05690 or bwh:A9C19_02560

15. 1,6-Diphosphofructose aldolase, EC 4.1.2.13
   1,6-di-O-phosphonato-beta-D-fructofuranose <=> Glycerone-phosphate + Glyceraldehyde3-phosphate  (cytosol)
   Genes: psta:BGK56_12915 or bcir:C2I06_16900 or dov:DSCO28_33870

16. Triosephosphate Isomerase, EC 5.3.1.1
   Glyceraldehyde3-phosphate <=> Glycerone-phosphate  (cytosol)
   Genes: cro:ROD_50521 or nmk:CHR53_23110

17. D-glyceraldehyde 3-phosphate:NADP+ oxidoreductase, EC 1.2.1.9
   H2O + NADP + Glyceraldehyde3-phosphate <=> NADPH + 2 H+ + 3-Phosphoglycerate  (cytosol)
   Genes: gst:HW35_17710 or dtu:Dtur_0484

18. 2-Phospho-D-glycerate 2,3-phosphomutase, EC 5.4.2.1, 5.4.2.11, 5.4.2.12
   3-Phosphoglycerate <=> 2-Phospho-D-glycerate  (cytosol)
   Genes: nmk:CHR53_23105 or meku:HUW50_23015 or ibu:IB211_02311c

19. 14-3-2-protein, EC 4.2.1.11
   2-Phospho-D-glycerate <=> H2O + Phosphoenolpyruvate  (cytosol)
   Genes: nmk:CHR53_23100 or pfla:Pflav_081640

20. ATP:oxaloacetate carboxy-lyase (transphosphorylating), EC 4.1.1.49
   ATP + Oxaloacetate <=> ADP + CO2 + Phosphoenolpyruvate  (cytosol)
   Genes: gst:HW35_06165

21. ATP:pyruvate 2-O-phosphotransferase, EC 2.7.1.40
   ADP + Phosphoenolpyruvate + H+ <=> ATP + Pyruvate  (cytosol)
   Genes: nmk:CHR53_21245

22. pyruvate dehydrogenase E1 component alpha subunit, EC 1.2.4.1, 2.2.1.6, 4.1.1.1
   Pyruvate + TPP + H+ => CO2 + 2-Hydroxyethyl-ThPP  (cytosol)
   Genes: nmk:CHR53_05760 or lgo:JCM16774_1759 or bon:A361_08795 or gst:HW35_13300 or bon:A361_08790 or lwd:JCM16777_0428 or baci:B1NLA3E_11275

23. 2-(alpha-Hydroxyethyl)thiamine diphosphate:lipoamide, EC 1.2.4.1
   Lipoamide + 2-Hydroxyethyl-ThPP <=> TPP + S-Acetyldihydrolipoamide  (cytosol)
   Genes: lgo:JCM16774_1759 or bon:A361_08795 or bon:A361_08790 or lwd:JCM16777_0428

24. DIHYDLIPACETRANS-RXN, EC 2.3.1.12
   Acetyl-CoA + Dihydrolipoamide <=> CoA + S-Acetyldihydrolipoamide  (cytosol)
   Genes: bacq:DOE78_19985 or mej:Q7A_2084 or gst:HW35_15940

25. pyruvate synthase, EC 1.2.7.-, 1.2.7.1
   CoA + Pyruvate + 2 Oxidizedferredoxin <=> CO2 + Acetyl-CoA + H+ + 2 Reducedferredoxin  (cytosol)
   Genes: nmk:CHR53_08630 or bbev:BBEV_1414 or bse:Bsel_2158 or nmk:CHR53_08635 or nmk:CHR53_09920 or nmk:CHR53_09925

26. (S)-Lactate:NAD+ oxidoreductase, EC 1.1.1.27
   L-Lactate + NAD <=> NADH + Pyruvate + H+  (cytosol)
   Genes: apak:AP3564_04575 or nmk:CHR53_19830

27. 3-PGK, EC 2.7.2.3
   ATP + 3-Phosphoglycerate <=> 1,3-Bisphospho-D-glycerate + ADP  (cytosol)
   Genes: dsd:GD606_04755 or nmk:CHR53_23115

28. 3-phosphoglyceraldehyde dehydrogenase, EC 1.2.1.12, 1.2.1.59
   NAD + Phosphate + Glyceraldehyde3-phosphate <=> NADH + H+ + 1,3-Bisphospho-D-glycerate  (cytosol)
   Genes: gst:HW35_05610 or nmk:CHR53_23120 or xyk:GT347_12830

29. Enzyme N6-(Dihydrolipoyl)Lysine:Nad+ Oxidoreductase; Dihydrolipoyl Dehydrogenase, EC 1.8.1.4
   Dihydrolipoamide-E + NAD <=> Enzyme N6-(lipoyl)lysine + NADH + H+  (cytosol)
   Genes: nmk:CHR53_08905 or bacq:DOE78_19980 or gst:HW35_03895

30. ALCOHOL-DEHYDROG-RXN, EC 1.1.1.1, 1.1.1.71
   Ethanol + NAD <=> NADH + H+ + Acetaldehyde  (cytosol)
   Genes: bson:S101395_05007 or bgy:BGLY_4675 or bmd:BMD_3612 or bacq:DOE78_21720 or rpc:RPC_2974 or chl:Chy400_1803 or bxe:Bxe_B2518

31. Aldehyde Dehydrogenase, Putative (Aldh), EC 1.2.1.3, 1.2.1.5
   H2O + NAD + Acetaldehyde <=> NADH + Acetate + 2 H+  (cytosol)
   Genes: gtm:GT3921_00415 or bon:A361_12885

32. Acetyl-Coa Synthetase, EC 6.2.1.1
   ATP + CoA + Acetate => PPi + AMP + Acetyl-CoA + H+  (cytosol)
   Genes: lok:Loa_02491 or bmeg:BG04_4837 or nmk:CHR53_21395 or gst:HW35_05900

33. Aldose 1-epimerase, EC 5.1.3.3
   D-Glucose <=> beta-D-Glucose  (cytosol)
   Genes: synp:Syn7502_02178 or gst:HW35_11610 or nmk:CHR53_03715

Genes: nmk:CHR53_05760, lgo:JCM16774_1759, bon:A361_08795, gst:HW35_13300, bon:A361_08790, lwd:JCM16777_0428, baci:B1NLA3E_11275, gst:HW35_09215, bkw:BkAM31D_22920, lok:Loa_02491, bmeg:BG04_4837, nmk:CHR53_21395, gst:HW35_05900, nmk:CHR53_23105, meku:HUW50_23015, ibu:IB211_02311c, plw:D5F53_09795, upv:EJN92_03410, csq:CSCA_3244, psyo:PB01_10045, myl:C3E77_01360, bcen:DM39_790, cbe:Cbei_4565, hor:Hore_16050, gst:HW35_04240, gst:HW35_11645, spsy:AZE41_14205, nmk:CHR53_23100, pfla:Pflav_081640, erd:G7062_03030, bbe:BBR47_08920, gst:HW35_06795, gtm:GT3921_00415, bon:A361_12885, gst:HW35_05690, bwh:A9C19_02560, scou:SCORR_v1c07590, gst:HW35_14695, nmk:CHR53_08630, bbev:BBEV_1414, bse:Bsel_2158, nmk:CHR53_08635, nmk:CHR53_09920, nmk:CHR53_09925, gym:GYMC10_3769, nmk:CHR53_08905, bacq:DOE78_19980, gst:HW35_03895, bacq:DOE78_19985, mej:Q7A_2084, gst:HW35_15940, dsd:GD606_04755, nmk:CHR53_23115, apak:AP3564_04575, nmk:CHR53_19830, cro:ROD_50521, nmk:CHR53_23110, psta:BGK56_12915, bcir:C2I06_16900, dov:DSCO28_33870, gst:HW35_17710, dtu:Dtur_0484, bson:S101395_05007, bgy:BGLY_4675, bmd:BMD_3612, bacq:DOE78_21720, rpc:RPC_2974, chl:Chy400_1803, bxe:Bxe_B2518, pkb:B4V02_13185, prd:F7984_10545, vil:CFK37_09690, gst:HW35_06165, gst:HW35_05610, nmk:CHR53_23120, xyk:GT347_12830, nmk:CHR53_21245, synp:Syn7502_02178, gst:HW35_11610, nmk:CHR53_03715

Subsystem: Glycolysis / Gluconeogenesis